The Consensus Genome-Scale Metabolic Model of Yeast (hongzhonglu/digital_cell_course): Transport [erm, gm]
Organism: Saccharomyces cerevisiae S288C
24 reactions.

reaction | equation | compartment | EC | gene rule | PMID
diglyceride (1-16:0, 2-16:1) transport, ER membrane-Golgi membrane | diglyceride (1-16:0, 2-16:1) [endoplasmic reticulum membrane] <-> diglyceride (1-16:0, 2-16:1) [Golgi membrane] | several | - | - | -
diglyceride (1-16:1, 2-16:1) transport, ER membrane-Golgi membrane | diglyceride (1-16:1, 2-16:1) [endoplasmic reticulum membrane] <-> diglyceride (1-16:1, 2-16:1) [Golgi membrane] | several | - | - | -
diglyceride (1-18:0, 2-16:1) transport, ER membrane-Golgi membrane | diglyceride (1-18:0, 2-16:1) [endoplasmic reticulum membrane] <-> diglyceride (1-18:0, 2-16:1) [Golgi membrane] | several | - | - | -
diglyceride (1-18:1, 2-16:1) transport, ER membrane-Golgi membrane | diglyceride (1-18:1, 2-16:1) [endoplasmic reticulum membrane] <-> diglyceride (1-18:1, 2-16:1) [Golgi membrane] | several | - | - | -
diglyceride (1-16:0, 2-18:1) transport, ER membrane-Golgi membrane | diglyceride (1-16:0, 2-18:1) [endoplasmic reticulum membrane] <-> diglyceride (1-16:0, 2-18:1) [Golgi membrane] | several | - | - | -
diglyceride (1-16:1, 2-18:1) transport, ER membrane-Golgi membrane | diglyceride (1-16:1, 2-18:1) [endoplasmic reticulum membrane] <-> diglyceride (1-16:1, 2-18:1) [Golgi membrane] | several | - | - | -
diglyceride (1-18:0, 2-18:1) transport, ER membrane-Golgi membrane | diglyceride (1-18:0, 2-18:1) [endoplasmic reticulum membrane] <-> diglyceride (1-18:0, 2-18:1) [Golgi membrane] | several | - | - | -
diglyceride (1-18:1, 2-18:1) transport, ER membrane-Golgi membrane | diglyceride (1-18:1, 2-18:1) [endoplasmic reticulum membrane] <-> diglyceride (1-18:1, 2-18:1) [Golgi membrane] | several | - | - | -
phosphatidate (1-16:0, 2-16:1) transport, ER membrane-Golgi membrane | phosphatidate (1-16:0, 2-16:1) [endoplasmic reticulum membrane] <-> phosphatidate (1-16:0, 2-16:1) [Golgi membrane] | several | - | - | -
phosphatidate (1-16:1, 2-16:1) transport, ER membrane-Golgi membrane | phosphatidate (1-16:1, 2-16:1) [endoplasmic reticulum membrane] <-> phosphatidate (1-16:1, 2-16:1) [Golgi membrane] | several | - | - | -
phosphatidate (1-18:0, 2-16:1) transport, ER membrane-Golgi membrane | phosphatidate (1-18:0, 2-16:1) [endoplasmic reticulum membrane] <-> phosphatidate (1-18:0, 2-16:1) [Golgi membrane] | several | - | - | -
phosphatidate (1-18:1, 2-16:1) transport, ER membrane-Golgi membrane | phosphatidate (1-18:1, 2-16:1) [endoplasmic reticulum membrane] <-> phosphatidate (1-18:1, 2-16:1) [Golgi membrane] | several | - | - | -
phosphatidate (1-16:0, 2-18:1) transport, ER membrane-Golgi membrane | phosphatidate (1-16:0, 2-18:1) [endoplasmic reticulum membrane] <-> phosphatidate (1-16:0, 2-18:1) [Golgi membrane] | several | - | - | -
phosphatidate (1-16:1, 2-18:1) transport, ER membrane-Golgi membrane | phosphatidate (1-16:1, 2-18:1) [endoplasmic reticulum membrane] <-> phosphatidate (1-16:1, 2-18:1) [Golgi membrane] | several | - | - | -
phosphatidate (1-18:0, 2-18:1) transport, ER membrane-Golgi membrane | phosphatidate (1-18:0, 2-18:1) [endoplasmic reticulum membrane] <-> phosphatidate (1-18:0, 2-18:1) [Golgi membrane] | several | - | - | -
phosphatidate (1-18:1, 2-18:1) transport, ER membrane-Golgi membrane | phosphatidate (1-18:1, 2-18:1) [endoplasmic reticulum membrane] <-> phosphatidate (1-18:1, 2-18:1) [Golgi membrane] | several | - | - | -
1-phosphatidyl-1D-myo-inositol (1-16:0, 2-16:1) transport, ER membrane-Golgi membrane | 1-phosphatidyl-1D-myo-inositol (1-16:0, 2-16:1) [endoplasmic reticulum membrane] <-> 1-phosphatidyl-1D-myo-inositol (1-16:0, 2-16:1) [Golgi membrane] | several | - | - | -
1-phosphatidyl-1D-myo-inositol (1-16:1, 2-16:1) transport, ER membrane-Golgi membrane | 1-phosphatidyl-1D-myo-inositol (1-16:1, 2-16:1) [endoplasmic reticulum membrane] <-> 1-phosphatidyl-1D-myo-inositol (1-16:1, 2-16:1) [Golgi membrane] | several | - | - | -
1-phosphatidyl-1D-myo-inositol (1-18:0, 2-16:1) transport, ER membrane-Golgi membrane | 1-phosphatidyl-1D-myo-inositol (1-18:0, 2-16:1) [endoplasmic reticulum membrane] <-> 1-phosphatidyl-1D-myo-inositol (1-18:0, 2-16:1) [Golgi membrane] | several | - | - | -
1-phosphatidyl-1D-myo-inositol (1-18:1, 2-16:1) transport, ER membrane-Golgi membrane | 1-phosphatidyl-1D-myo-inositol (1-18:1, 2-16:1) [endoplasmic reticulum membrane] <-> 1-phosphatidyl-1D-myo-inositol (1-18:1, 2-16:1) [Golgi membrane] | several | - | - | -
1-phosphatidyl-1D-myo-inositol (1-16:0, 2-18:1) transport, ER membrane-Golgi membrane | 1-phosphatidyl-1D-myo-inositol (1-16:0, 2-18:1) [endoplasmic reticulum membrane] <-> 1-phosphatidyl-1D-myo-inositol (1-16:0, 2-18:1) [Golgi membrane] | several | - | - | -
1-phosphatidyl-1D-myo-inositol (1-16:1, 2-18:1) transport, ER membrane-Golgi membrane | 1-phosphatidyl-1D-myo-inositol (1-16:1, 2-18:1) [endoplasmic reticulum membrane] <-> 1-phosphatidyl-1D-myo-inositol (1-16:1, 2-18:1) [Golgi membrane] | several | - | - | -
1-phosphatidyl-1D-myo-inositol (1-18:0, 2-18:1) transport, ER membrane-Golgi membrane | 1-phosphatidyl-1D-myo-inositol (1-18:0, 2-18:1) [endoplasmic reticulum membrane] <-> 1-phosphatidyl-1D-myo-inositol (1-18:0, 2-18:1) [Golgi membrane] | several | - | - | -
1-phosphatidyl-1D-myo-inositol (1-18:1, 2-18:1) transport, ER membrane-Golgi membrane | 1-phosphatidyl-1D-myo-inositol (1-18:1, 2-18:1) [endoplasmic reticulum membrane] <-> 1-phosphatidyl-1D-myo-inositol (1-18:1, 2-18:1) [Golgi membrane] | several | - | - | -